L-lysine degradation II (L-pipecolate pathway) in Isoalcanivorax pacificus
Subsystem of Alcanivorax-pacificus (paromita98/RECONSTRUCTION-OF-GENOME-SCALE-METABOLIC-MODEL), a genome-scale metabolic model of Isoalcanivorax pacificus. It holds 4 reactions and 6 genes.

- PPi + alpha-Aminoadipoyl-C6-AMP → ATP + L-2-Aminoadipate in the cytosol. L-2-Aminoadipate-6-semialdehyde:NAD(P)+ 6-oxidoreductase (EC 1.2.1.31), encoded by NZ_CP004387_1_1159626_1162745 or NZ_CP004387_1_1170067_1177032 or NZ_CP004387_1_1174996_1180008 or NZ_CP004387_1_1179253_1184508 or NZ_CP004387_1_1184816_1187992 or NZ_CP004387_1_1184903_1192474.
- 2-Oxoglutarate + L-2-Aminoadipate ⇌ L-Glutamate + 2-Oxoadipate in the cytosol. L-2-Aminoadipate:2-oxoglutarate aminotransferase (EC 2.6.1.39), no gene assigned.
- H2O + NAD + 2-Aminoadipate 6-semialdehyde ⇌ 2 H+ + NADH + L-2-Aminoadipate in the cytosol. L-2-Aminoadipate-6-semialdehyde:NAD+ 6-oxidoreductase (EC 1.2.1.31), encoded by NZ_CP004387_1_1159626_1162745 or NZ_CP004387_1_1170067_1177032 or NZ_CP004387_1_1174996_1180008 or NZ_CP004387_1_1179253_1184508 or NZ_CP004387_1_1184816_1187992 or NZ_CP004387_1_1184903_1192474.
- H2O + NADP + 2-Aminoadipate 6-semialdehyde ⇌ 2 H+ + NADPH + L-2-Aminoadipate in the cytosol. L-2-Aminoadipate-6-semialdehyde:NADP+ 6-oxidoreductase (EC 1.2.1.31), encoded by NZ_CP004387_1_1159626_1162745 or NZ_CP004387_1_1170067_1177032 or NZ_CP004387_1_1174996_1180008 or NZ_CP004387_1_1179253_1184508 or NZ_CP004387_1_1184816_1187992 or NZ_CP004387_1_1184903_1192474.

Genes: NZ_CP004387_1_1159626_1162745, NZ_CP004387_1_1170067_1177032, NZ_CP004387_1_1174996_1180008, NZ_CP004387_1_1179253_1184508, NZ_CP004387_1_1184816_1187992, NZ_CP004387_1_1184903_1192474